# Metabolic pathways - Bordetella pertussis B1917 (part 2 of 7)
KEGG pathway bpet01100
Organism: Bordetella pertussis B1917 (Prokaryotes > Bacteria > Betaproteobacteria > Bordetella)
Genes are placed on KEGG's reference pathway by orthology. The organism may not use every step.

[Pimeloyl-ACP biosynthesis, BioC-BioH pathway, malonyl-ACP => pimeloyl-ACP (module M00572, complete in this genome)]
Step 5: Enoylglutaryl-[acp] methyl ester <=> Glutaryl-[acp] methyl ester. Enoylglutaryl-[acp] methyl ester + NADPH + H+ <=> Glutaryl-[acp] methyl ester + NADP+ (R10118, EC 1.3.1.10). Catalysed by enoyl-[acyl-carrier protein] reductase I: fabI.
Step 6: Glutaryl-[acp] methyl ester <=> 3-Ketopimeloyl-[acp] methyl ester. Glutaryl-[acp] methyl ester + Malonyl-[acyl-carrier protein] <=> 3-Ketopimeloyl-[acp] methyl ester + CO2 + Acyl-carrier protein (R10119, EC 2.3.1.179). Catalysed by 3-oxoacyl-[acyl-carrier-protein] synthase II: fabF.
Step 7: 3-Ketopimeloyl-[acp] methyl ester <=> 3-Hydroxypimeloyl-[acp] methyl ester. 3-Ketopimeloyl-[acp] methyl ester + NADPH + H+ <=> 3-Hydroxypimeloyl-[acp] methyl ester + NADP+ (R10120, EC 1.1.1.100). Catalysed by 3-oxoacyl-[acyl-carrier protein] reductase: B1917_0215, B1917_0824, B1917_0958, B1917_1011, fabG, B1917_1590, B1917_1593, B1917_2633, B1917_2715, B1917_2979.
Step 8: 3-Hydroxypimeloyl-[acp] methyl ester <=> Enoylpimeloyl-[acp] methyl ester. 3-Hydroxypimeloyl-[acp] methyl ester <=> Enoylpimeloyl-[acp] methyl ester + H2O (R10121, EC 4.2.1.59). Catalysed by 3-hydroxyacyl-[acyl-carrier-protein] dehydratase: fabZ.
Step 9: Enoylpimeloyl-[acp] methyl ester <=> Pimeloyl-[acyl-carrier protein] methyl ester. Enoylpimeloyl-[acp] methyl ester + NADPH + H+ <=> Pimeloyl-[acyl-carrier protein] methyl ester + NADP+ (R10122, EC 1.3.1.10). Catalysed by enoyl-[acyl-carrier protein] reductase I: fabI.
Step 10: Pimeloyl-[acyl-carrier protein] methyl ester <=> Pimeloyl-[acyl-carrier protein]. Pimeloyl-[acyl-carrier protein] methyl ester + H2O <=> Pimeloyl-[acyl-carrier protein] + Methanol (R09725, EC 3.1.1.85). Catalysed by pimeloyl-[acyl-carrier protein] methyl ester esterase: B1917_1944.

[Histidine biosynthesis, PRPP => histidine (module M00026, complete in this genome)]
Step 1: 5-Phospho-alpha-D-ribose 1-diphosphate <=> 1-(5-Phospho-D-ribosyl)-ATP. 1-(5-Phospho-D-ribosyl)-ATP + Diphosphate <=> ATP + 5-Phospho-alpha-D-ribose 1-diphosphate (R01071, EC 2.4.2.17). Catalysed by ATP phosphoribosyltransferase: hisG (B1917_3778); ATP phosphoribosyltransferase regulatory subunit: hisZ (B1917_1972).
Step 2: 1-(5-Phospho-D-ribosyl)-ATP <=> Phosphoribosyl-AMP. 1-(5-Phospho-D-ribosyl)-ATP + H2O <=> Phosphoribosyl-AMP + Diphosphate (R04035, EC 3.6.1.31). Catalysed by phosphoribosyl-ATP pyrophosphohydrolase: hisE (B1917_3786).
Step 3: Phosphoribosyl-AMP <=> 5-(5-Phospho-D-ribosylaminoformimino)-1-(5-phosphoribosyl)-imidazole-4-carboxamide. Phosphoribosyl-AMP + H2O <=> 5-(5-Phospho-D-ribosylaminoformimino)-1-(5-phosphoribosyl)-imidazole-4-carboxamide (R04037, EC 3.5.4.19). Catalysed by phosphoribosyl-AMP cyclohydrolase: hisI (B1917_3785).
Step 4: 5-(5-Phospho-D-ribosylaminoformimino)-1-(5-phosphoribosyl)-imidazole-4-carboxamide <=> N-(5'-Phospho-D-1'-ribulosylformimino)-5-amino-1-(5''-phospho-D-ribosyl)-4-imidazolecarboxamide (R04640, EC 5.3.1.16). Catalysed by phosphoribosylformimino-5-aminoimidazole carboxamide ribotide isomerase: hisA (B1917_3783).
Step 5: N-(5'-Phospho-D-1'-ribulosylformimino)-5-amino-1-(5''-phospho-D-ribosyl)-4-imidazolecarboxamide <=> D-erythro-1-(Imidazol-4-yl)glycerol 3-phosphate. N-(5'-Phospho-D-1'-ribulosylformimino)-5-amino-1-(5''-phospho-D-ribosyl)-4-imidazolecarboxamide + L-Glutamine <=> D-erythro-1-(Imidazol-4-yl)glycerol 3-phosphate + 1-(5'-Phosphoribosyl)-5-amino-4-imidazolecarboxamide + L-Glutamate (R04558, EC 4.3.2.10). Catalysed by imidazole glycerol-phosphate synthase subunit HisF: hisF (B1917_3784); imidazole glycerol-phosphate synthase subunit HisH: hisH (B1917_3782).
Step 6: D-erythro-1-(Imidazol-4-yl)glycerol 3-phosphate <=> 3-(Imidazol-4-yl)-2-oxopropyl phosphate. D-erythro-1-(Imidazol-4-yl)glycerol 3-phosphate <=> 3-(Imidazol-4-yl)-2-oxopropyl phosphate + H2O (R03457, EC 4.2.1.19). Catalysed by imidazoleglycerol-phosphate dehydratase: hisB (B1917_3781).
Step 7: 3-(Imidazol-4-yl)-2-oxopropyl phosphate <=> L-Histidinol phosphate. L-Histidinol phosphate + 2-Oxoglutarate <=> 3-(Imidazol-4-yl)-2-oxopropyl phosphate + L-Glutamate (R03243, EC 2.6.1.9). Catalysed by histidinol-phosphate aminotransferase: his1 (B1917_1977), hisC (B1917_3780).
Step 8: L-Histidinol phosphate <=> L-Histidinol. Reaction R03013. No gene is listed for this step.
Step 9: L-Histidinol <=> L-Histidinal. L-Histidinol + NAD+ <=> L-Histidinal + NADH + H+ (R03012, EC 1.1.1.23). Catalysed by histidinol dehydrogenase: hisD (B1917_3779).
Step 10: L-Histidinal <=> L-Histidine. L-Histidinal + H2O + NAD+ <=> L-Histidine + NADH + H+ (R01163, EC 1.1.1.23). Catalysed by histidinol dehydrogenase: hisD.

[Ubiquinone biosynthesis, prokaryotes, chorismate (+ polyprenyl-PP) => ubiquinol (module M00117, complete in this genome)]
Step 1: Chorismate <=> 4-Hydroxybenzoate. 4-Hydroxybenzoate + Pyruvate <=> Chorismate (R01302, EC 4.1.3.40). Catalysed by chorismate lyase: B1917_2866.
Step 2: 4-Hydroxybenzoate + all-trans-Polyprenyl diphosphate <=> 4-Hydroxy-3-polyprenylbenzoate. all-trans-Polyprenyl diphosphate + 4-Hydroxybenzoate <=> 4-Hydroxy-3-polyprenylbenzoate + Diphosphate (R05000, EC 2.5.1.39). Catalysed by 4-hydroxybenzoate polyprenyltransferase: ubiA (B1917_3695).
Step 3: 4-Hydroxy-3-polyprenylbenzoate <=> 2-Polyprenylphenol. 2-Polyprenylphenol + CO2 <=> 4-Hydroxy-3-polyprenylbenzoate (R04985, EC 4.1.1.98). Catalysed by 4-hydroxy-3-polyprenylbenzoate decarboxylase: ubiD (B1917_2787); flavin prenyltransferase: B1917_0467.
Step 4: 2-Polyprenylphenol <=> 2-Polyprenyl-6-hydroxyphenol. 2-Polyprenylphenol + NADPH + H+ + Oxygen <=> 2-Polyprenyl-6-hydroxyphenol + NADP+ + H2O (R08768, EC 1.14.13.240). Catalysed by 2-polyprenylphenol 6-hydroxylase: B1917_0554.
Step 5: 2-Polyprenyl-6-hydroxyphenol <=> 2-Polyprenyl-6-methoxyphenol. 2-Polyprenyl-6-hydroxyphenol + S-Adenosyl-L-methionine <=> 2-Polyprenyl-6-methoxyphenol + S-Adenosyl-L-homocysteine (R08769, EC 2.1.1.222). Catalysed by 2-polyprenyl-6-hydroxyphenyl methylase / 3-demethylubiquinone-9 3-methyltransferase: ubiG (B1917_2905).
Step 6: 2-Polyprenyl-6-methoxyphenol <=> 2-Methoxy-6-all-trans-polyprenyl-1,4-benzoquinol. 2-Polyprenyl-6-methoxyphenol + Oxygen <=> 2-Methoxy-6-all-trans-polyprenyl-1,4-benzoquinol + H2O (R12658, EC 1.14.13.-). Catalysed by 2-octaprenyl-6-methoxyphenol hydroxylase: B1917_3195.
Step 7: 2-Methoxy-6-all-trans-polyprenyl-1,4-benzoquinol <=> 5-Methoxy-2-methyl-3-(all-trans-polyprenyl)benzene-1,4-diol. S-Adenosyl-L-methionine + 2-Methoxy-6-all-trans-polyprenyl-1,4-benzoquinol <=> S-Adenosyl-L-homocysteine + 5-Methoxy-2-methyl-3-(all-trans-polyprenyl)benzene-1,4-diol (R09737, EC 2.1.1.201). Catalysed by demethylmenaquinone methyltransferase / 2-methoxy-6-polyprenyl-1,4-benzoquinol methylase: ubiE (B1917_0165).
Step 8: 5-Methoxy-2-methyl-3-(all-trans-polyprenyl)benzene-1,4-diol <=> 3-Demethylubiquinol. 5-Methoxy-2-methyl-3-(all-trans-polyprenyl)benzene-1,4-diol + Reduced acceptor + Oxygen <=> 3-Demethylubiquinol + Acceptor + H2O (R12067, EC 1.14.99.60). Catalysed by 3-demethoxyubiquinol 3-hydroxylase: B1917_0670.
Step 9: 3-Demethylubiquinol <=> Ubiquinol. S-Adenosyl-L-methionine + 3-Demethylubiquinol <=> S-Adenosyl-L-homocysteine + Ubiquinol (R12657, EC 2.1.1.64). Catalysed by 2-polyprenyl-6-hydroxyphenyl methylase / 3-demethylubiquinone-9 3-methyltransferase: ubiG.

[Methylcitrate cycle (module M00982, complete in this genome)]
Step 1: Oxaloacetate + Propanoyl-CoA <=> 2-Methylcitrate. 2-Methylcitrate + CoA <=> Propanoyl-CoA + Oxaloacetate + H2O (R00931, EC 2.3.3.5). Catalysed by 2-methylcitrate synthase: prpC.
Step 2: 2-Methylcitrate <=> 2-Methyl-trans-aconitate. 2-Methylcitrate <=> 2-Methyl-trans-aconitate + H2O (R11263, EC 4.2.1.117). Catalysed by 2-methylcitrate dehydratase (2-methyl-trans-aconitate forming): acnA (B1917_2280).
Step 3: 2-Methyl-trans-aconitate <=> (Z)-But-2-ene-1,2,3-tricarboxylate (R11264, EC 5.3.3.-). Catalysed by 2-methylaconitate isomerase: B1917_2281.
  Alternative to steps 2-3: 2-Methylcitrate <=> (Z)-But-2-ene-1,2,3-tricarboxylate. 2-Methylcitrate <=> (Z)-But-2-ene-1,2,3-tricarboxylate + H2O (R04424, EC 4.2.1.79). Catalysed by 2-methylcitrate dehydratase: prpD (B1917_2282).
Step 4: (Z)-But-2-ene-1,2,3-tricarboxylate <=> (2S,3R)-3-Hydroxybutane-1,2,3-tricarboxylate. (2S,3R)-3-Hydroxybutane-1,2,3-tricarboxylate <=> (Z)-But-2-ene-1,2,3-tricarboxylate + H2O (R04425, EC 4.2.1.99). Catalysed by aconitate hydratase 2 / 2-methylisocitrate dehydratase: acnB; aconitate hydratase A / 2-methylisocitrate dehydratase: acnA.
Step 5: (2S,3R)-3-Hydroxybutane-1,2,3-tricarboxylate <=> Succinate. (2S,3R)-3-Hydroxybutane-1,2,3-tricarboxylate <=> Pyruvate + Succinate (R00409, EC 4.1.3.30). Catalysed by isocitrate/methylisocitrate lyase: aceA (B1917_1863).
Step 6: Succinate <=> Fumarate. Reaction R02164 (sdhA, sdhB, sdhC, sdhD), as in step 8 of module M00009.
Step 7: Fumarate <=> (S)-Malate. Reaction R01082 (fumC), as in step 9 of module M00009.
Step 8: (S)-Malate <=> Oxaloacetate. Reaction R00342 (mdH), as in step 10 of module M00009.

[Deoxyribonucleotide biosynthesis, ADP/GDP/CDP/UDP => dATP/dGTP/dCTP/dUTP (module M00053, complete in this genome)]
Step 1: ADP <=> dADP. dADP + Thioredoxin disulfide + H2O <=> Thioredoxin + ADP (R02017, EC 1.17.4.1). Catalysed by ribonucleoside-diphosphate reductase alpha chain: nrdA (B1917_0851); ribonucleoside-diphosphate reductase beta chain: nrdB (B1917_0850).
Step 2: dADP <=> dATP. ATP + dADP <=> ADP + dATP (R01137, EC 2.7.4.6). Catalysed by nucleoside-diphosphate kinase: ndk (B1917_1985).
Step 3: New starting compound: GDP <=> dGDP. dGDP + Thioredoxin disulfide + H2O <=> GDP + Thioredoxin (R02019, EC 1.17.4.1). Catalysed by ribonucleoside-diphosphate reductase alpha chain: nrdA; ribonucleoside-diphosphate reductase beta chain: nrdB.
Step 4: dGDP <=> dGTP. ATP + dGDP <=> ADP + dGTP (R01857, EC 2.7.4.6). Catalysed by nucleoside-diphosphate kinase: ndk.
Step 5: New starting compound: CDP <=> dCDP. dCDP + Thioredoxin disulfide + H2O <=> Thioredoxin + CDP (R02024, EC 1.17.4.1). Catalysed by ribonucleoside-diphosphate reductase alpha chain: nrdA; ribonucleoside-diphosphate reductase beta chain: nrdB.
Step 6: dCDP <=> dCTP. ATP + dCDP <=> ADP + dCTP (R02326, EC 2.7.4.6). Catalysed by nucleoside-diphosphate kinase: ndk.
Step 7: New starting compound: UDP <=> dUDP. dUDP + Thioredoxin disulfide + H2O <=> Thioredoxin + UDP (R02018, EC 1.17.4.1). Catalysed by ribonucleoside-diphosphate reductase alpha chain: nrdA; ribonucleoside-diphosphate reductase beta chain: nrdB.
Step 8: dUDP <=> dUTP. ATP + dUDP <=> ADP + dUTP (R02331, EC 2.7.4.6). Catalysed by nucleoside-diphosphate kinase: ndk.

[Siroheme biosynthesis, glutamyl-tRNA => siroheme (module M00846, complete in this genome)]
Step 1: L-Glutamyl-tRNA(Glu) <=> (S)-4-Amino-5-oxopentanoate. Reaction R04109 (hemA), as in step 2 of module M00121.
Step 2: (S)-4-Amino-5-oxopentanoate <=> 5-Aminolevulinate. Reaction R02272 (hemL), as in step 3 of module M00121.
Step 3: 5-Aminolevulinate <=> Porphobilinogen. Reaction R00036 (hemB), as in step 4 of module M00121.
Step 4: Porphobilinogen <=> Hydroxymethylbilane. Reaction R00084 (hemC), as in step 5 of module M00121.
Step 5: Hydroxymethylbilane <=> Uroporphyrinogen III. Reaction R03165 (B1917_1320), as in step 6 of module M00121.
Step 6: Uroporphyrinogen III <=> Precorrin 2. 2 S-Adenosyl-L-methionine + Uroporphyrinogen III <=> 2 S-Adenosyl-L-homocysteine + Precorrin 2 (R03194, EC 2.1.1.107). Catalysed by uroporphyrin-III C-methyltransferase / precorrin-2 dehydrogenase / sirohydrochlorin ferrochelatase: cysG (B1917_2792); uroporphyrin-III C-methyltransferase: B1917_1321.
Step 7: Precorrin 2 <=> Sirohydrochlorin. Precorrin 2 + NAD+ <=> Sirohydrochlorin + NADH + H+ (R03947, EC 1.3.1.76). Catalysed by uroporphyrin-III C-methyltransferase / precorrin-2 dehydrogenase / sirohydrochlorin ferrochelatase: cysG.
Step 8: Sirohydrochlorin <=> Siroheme. Siroheme + 2 H+ <=> Fe2+ + Sirohydrochlorin (R02864, EC 4.99.1.4). Catalysed by uroporphyrin-III C-methyltransferase / precorrin-2 dehydrogenase / sirohydrochlorin ferrochelatase: cysG.

[PreQ1 biosynthesis, GTP => 7-Aminomethyl-7-deazaguanine (module M00988, complete in this genome)]
Step 1: GTP <=> Formamidopyrimidine nucleoside triphosphate. GTP + H2O <=> Formamidopyrimidine nucleoside triphosphate (R00428, EC 3.5.4.16). Catalysed by GTP cyclohydrolase IB: B1917_1057.
Step 2: Formamidopyrimidine nucleoside triphosphate <=> 2,5-Diaminopyrimidine nucleoside triphosphate. Formamidopyrimidine nucleoside triphosphate + H2O <=> 2,5-Diaminopyrimidine nucleoside triphosphate + Formate (R05046, EC 3.5.4.16). Catalysed by GTP cyclohydrolase IB: B1917_1057.
Step 3: 2,5-Diaminopyrimidine nucleoside triphosphate <=> 2,5-Diamino-6-(5'-triphosphoryl-3',4'-trihydroxy-2'-oxopentyl)-amino-4-oxopyrimidine (R05048, EC 3.5.4.16). Catalysed by GTP cyclohydrolase IB: B1917_1057.
Step 4: 2,5-Diamino-6-(5'-triphosphoryl-3',4'-trihydroxy-2'-oxopentyl)-amino-4-oxopyrimidine <=> 7,8-Dihydroneopterin 3'-triphosphate. 7,8-Dihydroneopterin 3'-triphosphate + H2O <=> 2,5-Diamino-6-(5'-triphosphoryl-3',4'-trihydroxy-2'-oxopentyl)-amino-4-oxopyrimidine (R04639, EC 3.5.4.16). Catalysed by GTP cyclohydrolase IB: B1917_1057.
Step 5: 7,8-Dihydroneopterin 3'-triphosphate <=> 6-Carboxy-5,6,7,8-tetrahydropterin. 7,8-Dihydroneopterin 3'-triphosphate + H2O <=> 6-Carboxy-5,6,7,8-tetrahydropterin + Acetaldehyde + Triphosphate (R09959, EC 4.1.2.50). Catalysed by 6-pyruvoyltetrahydropterin/6-carboxytetrahydropterin synthase: B1917_1192.
Step 6: 6-Carboxy-5,6,7,8-tetrahydropterin <=> 7-Carboxy-7-carbaguanine. 6-Carboxy-5,6,7,8-tetrahydropterin <=> 7-Carboxy-7-carbaguanine + Ammonia (R10002, EC 4.3.99.3). Catalysed by 7-carboxy-7-deazaguanine synthase: B1917_1193.
Step 7: 7-Carboxy-7-carbaguanine <=> 7-Cyano-7-carbaguanine. 2 ATP + Ammonia + 7-Carboxy-7-carbaguanine <=> 2 AMP + 2 Diphosphate + 7-Cyano-7-carbaguanine (R09978, EC 6.3.4.20). Catalysed by 7-cyano-7-deazaguanine synthase: B1917_0220.
Step 8: 7-Cyano-7-carbaguanine <=> 7-Aminomethyl-7-carbaguanine. 7-Aminomethyl-7-carbaguanine + 2 NADP+ <=> 7-Cyano-7-carbaguanine + 2 NADPH + 2 H+ (R07605, EC 1.7.1.13). Catalysed by 7-cyano-7-deazaguanine reductase: queF (B1917_1862).

[Shikimate pathway, phosphoenolpyruvate + erythrose-4P => chorismate (module M00022, complete in this genome)]
Step 1: Phosphoenolpyruvate + D-Erythrose 4-phosphate <=> 2-Dehydro-3-deoxy-D-arabino-heptonate 7-phosphate. Phosphoenolpyruvate + D-Erythrose 4-phosphate + H2O <=> 2-Dehydro-3-deoxy-D-arabino-heptonate 7-phosphate + Orthophosphate (R01826, EC 2.5.1.54). Catalysed by 3-deoxy-7-phosphoheptulonate synthase: aroG (B1917_0925).
Step 2: 2-Dehydro-3-deoxy-D-arabino-heptonate 7-phosphate <=> 3-Dehydroquinate. 2-Dehydro-3-deoxy-D-arabino-heptonate 7-phosphate <=> 3-Dehydroquinate + Orthophosphate (R03083, EC 4.2.3.4). Catalysed by 3-dehydroquinate synthase: aroB (B1917_3668).
Step 3: 3-Dehydroquinate <=> 3-Dehydroshikimate. 3-Dehydroquinate <=> 3-Dehydroshikimate + H2O (R03084, EC 4.2.1.10). Catalysed by 3-dehydroquinate dehydratase II: aroQ (B1917_0836).
Step 4: 3-Dehydroshikimate <=> Shikimate. Shikimate + NADP+ <=> 3-Dehydroshikimate + NADPH + H+ (R02413, EC 1.1.1.25). Catalysed by shikimate dehydrogenase: aroE (B1917_0830).
Step 5: Shikimate <=> Shikimate 3-phosphate. ATP + Shikimate <=> ADP + Shikimate 3-phosphate (R02412, EC 2.7.1.71). Catalysed by shikimate kinase: aroK (B1917_3667).
Step 6: Shikimate 3-phosphate <=> 5-O-(1-Carboxyvinyl)-3-phosphoshikimate. Phosphoenolpyruvate + Shikimate 3-phosphate <=> Orthophosphate + 5-O-(1-Carboxyvinyl)-3-phosphoshikimate (R03460, EC 2.5.1.19). Catalysed by 3-phosphoshikimate 1-carboxyvinyltransferase: aroA (B1917_2899).
Step 7: 5-O-(1-Carboxyvinyl)-3-phosphoshikimate <=> Chorismate. 5-O-(1-Carboxyvinyl)-3-phosphoshikimate <=> Chorismate + Orthophosphate (R01714, EC 4.2.3.5). Catalysed by chorismate synthase: aroC (B1917_2395).

[UDP-MurNAc biosynthesis, Fru-6P => UDP-MurNAc (module M00995, complete in this genome)]
Step 1: D-Fructose 6-phosphate <=> D-Glucosamine 6-phosphate. L-Glutamine + D-Fructose 6-phosphate <=> L-Glutamate + D-Glucosamine 6-phosphate (R00768, EC 2.6.1.16). Catalysed by glutamine---fructose-6-phosphate transaminase (isomerizing): glmS (B1917_0450).
Step 2: D-Glucosamine 6-phosphate <=> alpha-D-Glucosamine 1-phosphate. alpha-D-Glucosamine 1-phosphate <=> D-Glucosamine 6-phosphate (R02060, EC 5.4.2.10). Catalysed by phosphoglucosamine mutase: glmM (B1917_2771).
Step 3: alpha-D-Glucosamine 1-phosphate <=> N-Acetyl-alpha-D-glucosamine 1-phosphate. Acetyl-CoA + alpha-D-Glucosamine 1-phosphate <=> CoA + N-Acetyl-alpha-D-glucosamine 1-phosphate (R05332, EC 2.3.1.157). Catalysed by bifunctional UDP-N-acetylglucosamine pyrophosphorylase / glucosamine-1-phosphate N-acetyltransferase: glmU (B1917_3742).
Step 4: N-Acetyl-alpha-D-glucosamine 1-phosphate <=> UDP-N-acetyl-alpha-D-glucosamine. UTP + N-Acetyl-alpha-D-glucosamine 1-phosphate <=> Diphosphate + UDP-N-acetyl-alpha-D-glucosamine (R00416, EC 2.7.7.23). Catalysed by bifunctional UDP-N-acetylglucosamine pyrophosphorylase / glucosamine-1-phosphate N-acetyltransferase: glmU.
Step 5: UDP-N-acetyl-alpha-D-glucosamine <=> UDP-N-acetyl-3-(1-carboxyvinyl)-D-glucosamine. Phosphoenolpyruvate + UDP-N-acetyl-alpha-D-glucosamine <=> UDP-N-acetyl-3-(1-carboxyvinyl)-D-glucosamine + Orthophosphate (R00660, EC 2.5.1.7). Catalysed by UDP-N-acetylglucosamine 1-carboxyvinyltransferase: murA (B1917_3777).
Step 6: UDP-N-acetyl-3-(1-carboxyvinyl)-D-glucosamine <=> UDP-N-acetylmuramate. UDP-N-acetylmuramate + NAD+ <=> UDP-N-acetyl-3-(1-carboxyvinyl)-D-glucosamine + NADH + H+ (R03191, EC 1.3.1.98). Catalysed by UDP-N-acetylmuramate dehydrogenase: murB (B1917_1350). Alternatively: UDP-N-acetylmuramate + NADP+ <=> UDP-N-acetyl-3-(1-carboxyvinyl)-D-glucosamine + NADPH + H+ (R03192, EC 1.3.1.98). Catalysed by UDP-N-acetylmuramate dehydrogenase: murB.

[Tryptophan biosynthesis, chorismate => tryptophan (module M00023, complete in this genome)]
Step 1: Chorismate <=> Anthranilate. Chorismate + Ammonia <=> Anthranilate + Pyruvate + H2O (R00985, EC 4.1.3.27). Catalysed by anthranilate synthase component I: trpE (B1917_0559); anthranilate synthase component II: trpG (B1917_0560). Alternatively: Chorismate + L-Glutamine <=> Anthranilate + Pyruvate + L-Glutamate (R00986, EC 4.1.3.27). Catalysed by anthranilate synthase component I: trpE; anthranilate synthase component II: trpG.
Step 2: Anthranilate <=> N-(5-Phospho-D-ribosyl)anthranilate. N-(5-Phospho-D-ribosyl)anthranilate + Diphosphate <=> Anthranilate + 5-Phospho-alpha-D-ribose 1-diphosphate (R01073, EC 2.4.2.18). Catalysed by anthranilate phosphoribosyltransferase: trpD (B1917_0561).
Step 3: N-(5-Phospho-D-ribosyl)anthranilate <=> 1-(2-Carboxyphenylamino)-1-deoxy-D-ribulose 5-phosphate (R03509, EC 5.3.1.24). Catalysed by phosphoribosylanthranilate isomerase: trpF (B1917_2367).
Step 4: 1-(2-Carboxyphenylamino)-1-deoxy-D-ribulose 5-phosphate <=> Indoleglycerol phosphate. 1-(2-Carboxyphenylamino)-1-deoxy-D-ribulose 5-phosphate <=> Indoleglycerol phosphate + CO2 + H2O (R03508, EC 4.1.1.48). Catalysed by indole-3-glycerol phosphate synthase: trpC (B1917_0562).
Step 5: Indoleglycerol phosphate <=> L-Tryptophan. L-Serine + Indoleglycerol phosphate <=> L-Tryptophan + D-Glyceraldehyde 3-phosphate + H2O (R02722, EC 4.2.1.20). Catalysed by tryptophan synthase alpha chain: trpA (B1917_3370); tryptophan synthase beta chain: trpB (B1917_3369).

[Ornithine biosynthesis, glutamate => ornithine (module M00028, complete in this genome)]
Step 1: L-Glutamate <=> N-Acetyl-L-glutamate. Acetyl-CoA + L-Glutamate <=> CoA + N-Acetyl-L-glutamate (R00259, EC 2.3.1.1). Catalysed by glutamate N-acetyltransferase / amino-acid N-acetyltransferase: argJ (B1917_3818); amino-acid N-acetyltransferase: argA (B1917_2248); N-acetylglutamate synthase: B1917_0004.
Step 2: N-Acetyl-L-glutamate <=> N-Acetyl-L-glutamate 5-phosphate. ATP + N-Acetyl-L-glutamate <=> ADP + N-Acetyl-L-glutamate 5-phosphate (R02649, EC 2.7.2.8). Catalysed by acetylglutamate kinase: argB (B1917_0385).
Step 3: N-Acetyl-L-glutamate 5-phosphate <=> N-Acetyl-L-glutamate 5-semialdehyde. N-Acetyl-L-glutamate 5-semialdehyde + Orthophosphate + NADP+ <=> N-Acetyl-L-glutamate 5-phosphate + NADPH + H+ (R03443, EC 1.2.1.38). Catalysed by N-acetyl-gamma-glutamyl-phosphate reductase: argC (B1917_0873).
Step 4: N-Acetyl-L-glutamate 5-semialdehyde <=> N-Acetylornithine. N-Acetylornithine + 2-Oxoglutarate <=> N-Acetyl-L-glutamate 5-semialdehyde + L-Glutamate (R02283, EC 2.6.1.11). Catalysed by acetylornithine/N-succinyldiaminopimelate aminotransferase: argD.
Step 5: N-Acetylornithine <=> L-Ornithine. N-Acetylornithine + H2O <=> Acetate + L-Ornithine (R00669, EC 3.5.1.16). Catalysed by acetylornithine deacetylase: B1917_0439, B1917_3368. Alternatively: N-Acetylornithine + L-Glutamate <=> L-Ornithine + N-Acetyl-L-glutamate (R02282, EC 2.3.1.35). Catalysed by glutamate N-acetyltransferase / amino-acid N-acetyltransferase: argJ.

[Glyoxylate cycle (module M00012, complete in this genome)]
Step 1: Acetyl-CoA + Oxaloacetate <=> Citrate. Reaction R00351 (gltA, B1917_2504, prpC), as in step 1 of module M00009.
Step 2: Citrate <=> cis-Aconitate. Reaction R01325 (acnA, acnB), as in step 2 of module M00009.
Step 3: cis-Aconitate <=> Isocitrate. Reaction R01900 (acnA, acnB), as in step 2 of module M00009.
Step 4: Isocitrate <=> Glyoxylate. Isocitrate <=> Succinate + Glyoxylate (R00479, EC 4.1.3.1). Catalysed by isocitrate/methylisocitrate lyase: aceA.
Step 5: Acetyl-CoA + Glyoxylate <=> (S)-Malate. (S)-Malate + CoA <=> Acetyl-CoA + H2O + Glyoxylate (R00472, EC 2.3.3.9). Catalysed by malate synthase: glcB (B1917_3691).
Step 6: (S)-Malate <=> Oxaloacetate. Reaction R00342 (mdH), as in step 10 of module M00009.

[Glycolysis, core module involving three-carbon compounds (module M00002, complete in this genome)]
Step 1: Glycerone phosphate <=> D-Glyceraldehyde 3-phosphate. D-Glyceraldehyde 3-phosphate <=> Glycerone phosphate (R01015, EC 5.3.1.1). Catalysed by triosephosphate isomerase (TIM): tpiA (B1917_2968).
Step 2: D-Glyceraldehyde 3-phosphate <=> 3-Phospho-D-glyceroyl phosphate. D-Glyceraldehyde 3-phosphate + Orthophosphate + NAD+ <=> 3-Phospho-D-glyceroyl phosphate + NADH + H+ (R01061, EC 1.2.1.12). Catalysed by glyceraldehyde 3-phosphate dehydrogenase (phosphorylating): gap (B1917_2847).
Step 3: 3-Phospho-D-glyceroyl phosphate <=> 3-Phospho-D-glycerate. ATP + 3-Phospho-D-glycerate <=> ADP + 3-Phospho-D-glyceroyl phosphate (R01512, EC 2.7.2.3). Catalysed by phosphoglycerate kinase: pgk (B1917_2846).
Step 4: 3-Phospho-D-glycerate <=> 2-Phospho-D-glycerate. 2-Phospho-D-glycerate <=> 3-Phospho-D-glycerate (R01518, EC 5.4.2.11). Catalysed by 2,3-bisphosphoglycerate-dependent phosphoglycerate mutase: gpmA (B1917_3449); 2,3-bisphosphoglycerate-dependent phosphoglycerate mutase: gpmB (B1917_2401).
Step 5: 2-Phospho-D-glycerate <=> Phosphoenolpyruvate. 2-Phospho-D-glycerate <=> Phosphoenolpyruvate + H2O (R00658, EC 4.2.1.11). Catalysed by enolase 1/2/3: eno (B1917_2297).
Step 6: Phosphoenolpyruvate <=> Pyruvate. ATP + Pyruvate <=> ADP + Phosphoenolpyruvate (R00200, EC 2.7.1.40). Catalysed by pyruvate kinase: pykA (B1917_3115).

[Threonine biosynthesis, aspartate => homoserine => threonine (module M00018, complete in this genome)]
Step 1: L-Aspartate <=> 4-Phospho-L-aspartate. Reaction R00480 (ask), as in step 1 of module M00016.
Step 2: 4-Phospho-L-aspartate <=> L-Aspartate 4-semialdehyde. Reaction R02291 (asd), as in step 2 of module M00016.
Step 3: L-Aspartate 4-semialdehyde <=> L-Homoserine. L-Homoserine + NAD+ <=> L-Aspartate 4-semialdehyde + NADH + H+ (R01773, EC 1.1.1.3). Catalysed by homoserine dehydrogenase: B1917_1070. Alternatively: L-Homoserine + NADP+ <=> L-Aspartate 4-semialdehyde + NADPH + H+ (R01775, EC 1.1.1.3). Catalysed by homoserine dehydrogenase: B1917_1070.
Step 4: L-Homoserine <=> O-Phospho-L-homoserine. ATP + L-Homoserine <=> ADP + O-Phospho-L-homoserine (R01771, EC 2.7.1.39). Catalysed by homoserine kinase type II: thrB (B1917_2763).
Step 5: O-Phospho-L-homoserine <=> L-Threonine. O-Phospho-L-homoserine + H2O <=> L-Threonine + Orthophosphate (R01466, EC 4.2.3.1). Catalysed by threonine synthase: thrC (B1917_1071).

[Pyrimidine deoxyribonucleotide biosynthesis, UDP => dTTP (module M00938, complete in this genome)]
Step 1: UDP <=> dUDP. Reaction R02018 (nrdA, nrdB), as in step 7 of module M00053.
Step 2: dUDP <=> dUTP. Reaction R02331 (ndk), as in step 8 of module M00053.
Step 3: dUTP <=> dUMP. dUTP + H2O <=> dUMP + Diphosphate (R02100, EC 3.6.1.23). Catalysed by dUTP diphosphatase: dut (B1917_1276).
Step 4: dUMP <=> dTMP. dUMP + 5,10-Methylenetetrahydrofolate <=> Dihydrofolate + dTMP (R02101, EC 2.1.1.45). Catalysed by thymidylate synthase: thyA (B1917_0668).
Step 5: dTMP <=> dTDP. ATP + dTMP <=> ADP + dTDP (R02094, EC 2.7.4.9). Catalysed by dTMP kinase: tmk (B1917_1642).
Step 6: dTDP <=> dTTP. ATP + dTDP <=> ADP + dTTP (R02093, EC 2.7.4.6). Catalysed by nucleoside-diphosphate kinase: ndk.

[Guanine ribonucleotide biosynthesis, IMP => GDP,GTP (module M00050, complete in this genome)]
Step 1: IMP <=> Xanthosine 5'-phosphate. IMP + NAD+ + H2O <=> Xanthosine 5'-phosphate + NADH + H+ (R01130, EC 1.1.1.205). Catalysed by IMP dehydrogenase: guaB (B1917_1227).
Step 2: Xanthosine 5'-phosphate <=> GMP. ATP + Xanthosine 5'-phosphate + Ammonia <=> AMP + Diphosphate + GMP (R01230, EC 6.3.5.2). Catalysed by GMP synthase (glutamine-hydrolysing): guaA (B1917_1228), B1917_2421. Alternatively: ATP + Xanthosine 5'-phosphate + L-Glutamine + H2O <=> AMP + Diphosphate + GMP + L-Glutamate (R01231, EC 6.3.5.2). Catalysed by GMP synthase (glutamine-hydrolysing): guaA, B1917_2421.
Step 3: GMP <=> GDP. ATP + GMP <=> ADP + GDP (R00332, EC 2.7.4.8). Catalysed by guanylate kinase: gmk (B1917_1501).
Step 4: GDP <=> GTP. ATP + GDP <=> ADP + GTP (R00330, EC 2.7.4.6). Catalysed by nucleoside-diphosphate kinase: ndk.

[Pyrimidine ribonucleotide biosynthesis, UMP => UDP/UTP,CDP/CTP (module M00052, complete in this genome)]
Step 1: UMP <=> UDP. ATP + UMP <=> ADP + UDP (R00158, EC 2.7.4.22). Catalysed by uridylate kinase: pyrH (B1917_2437).
Step 2: UDP <=> UTP. ATP + UDP <=> ADP + UTP (R00156, EC 2.7.4.6). Catalysed by nucleoside-diphosphate kinase: ndk.
Step 3: UTP <=> CTP. ATP + UTP + Ammonia <=> ADP + Orthophosphate + CTP (R00571, EC 6.3.4.2). Catalysed by CTP synthase: pyrG (B1917_2300). Alternatively: ATP + UTP + L-Glutamine + H2O <=> ADP + Orthophosphate + CTP + L-Glutamate (R00573, EC 6.3.4.2). Catalysed by CTP synthase: pyrG.
Step 4: CTP <=> CDP. ATP + CDP <=> ADP + CTP (R00570, EC 2.7.4.6). Catalysed by nucleoside-diphosphate kinase: ndk.

[ADP-LDmanHep biosynthesis, sedoheptulose-7P => ADP-LDmanHep (module M00064, complete in this genome)]
Step 1: Sedoheptulose 7-phosphate <=> D-glycero-beta-D-manno-Heptose 7-phosphate (R05645, EC 5.3.1.28). Catalysed by D-sedoheptulose 7-phosphate isomerase: B1917_0389.
Step 2: D-glycero-beta-D-manno-Heptose 7-phosphate <=> D-glycero-beta-D-manno-Heptose 1,7-bisphosphate. ATP + D-glycero-beta-D-manno-Heptose 7-phosphate <=> ADP + D-glycero-beta-D-manno-Heptose 1,7-bisphosphate (R05646, EC 2.7.1.167). Catalysed by D-glycero-beta-D-manno-heptose-7-phosphate kinase: rfaE (B1917_2893).
Step 3: D-glycero-beta-D-manno-Heptose 1,7-bisphosphate <=> D-glycero-beta-D-manno-Heptose 1-phosphate. D-glycero-beta-D-manno-Heptose 1,7-bisphosphate + H2O <=> D-glycero-beta-D-manno-Heptose 1-phosphate + Orthophosphate (R05647, EC 3.1.3.82). Catalysed by D-glycero-D-manno-heptose 1,7-bisphosphate phosphatase: B1917_0038.
Step 4: D-glycero-beta-D-manno-Heptose 1-phosphate <=> ADP-D-glycero-beta-D-manno-heptose. ATP + D-glycero-beta-D-manno-Heptose 1-phosphate <=> Diphosphate + ADP-D-glycero-beta-D-manno-heptose (R05644, EC 2.7.7.70). Catalysed by D-glycero-beta-D-manno-heptose 1-phosphate adenylyltransferase: B1917_3614.
Step 5: ADP-D-glycero-beta-D-manno-heptose <=> ADP-L-glycero-beta-D-manno-heptose (R05176, EC 5.1.3.20). Catalysed by ADP-L-glycero-D-manno-heptose 6-epimerase: rfaD (B1917_2892).

[Tyrosine degradation, tyrosine => homogentisate (module M00044, complete in this genome)]
Step 1: L-Tyrosine <=> 3-(4-Hydroxyphenyl)pyruvate. L-Tyrosine + 2-Oxoglutarate <=> 3-(4-Hydroxyphenyl)pyruvate + L-Glutamate (R00734, EC 2.6.1.1, 2.6.1.57, 2.6.1.9). Catalysed by aspartate aminotransferase: aspC (B1917_2670); histidinol-phosphate aminotransferase: his1, hisC; aromatic-amino-acid transaminase: tyrB (B1917_0993), tyrB (B1917_2039).
Step 2: 3-(4-Hydroxyphenyl)pyruvate <=> Homogentisate. 3-(4-Hydroxyphenyl)pyruvate + Oxygen <=> Homogentisate + CO2 (R02521, EC 1.13.11.27). Catalysed by 4-hydroxyphenylpyruvate dioxygenase: bllY (B1917_0790).
Step 3: Homogentisate <=> 4-Maleylacetoacetate. Homogentisate + Oxygen <=> 4-Maleylacetoacetate (R02519, EC 1.13.11.5). Catalysed by homogentisate 1,2-dioxygenase: hmgA (B1917_0688).
Step 4: 4-Maleylacetoacetate <=> 4-Fumarylacetoacetate (R03181, EC 5.2.1.2). Catalysed by maleylacetoacetate isomerase: B1917_2617.
Step 5: 4-Fumarylacetoacetate <=> Acetoacetate + Fumarate. Acetoacetate + Fumarate <=> 4-Fumarylacetoacetate + H2O (R01364, EC 3.7.1.2). Catalysed by fumarylacetoacetase: fahA (B1917_0687).

[Pantothenate biosynthesis, valine/L-aspartate => pantothenate (module M00119, complete in this genome)]
Step 1: L-Valine <=> 3-Methyl-2-oxobutanoic acid. Reaction R01214 (ilvE, B1917_3351), as in step 5 of module M00019.
Step 2: 3-Methyl-2-oxobutanoic acid <=> 2-Dehydropantoate. 5,10-Methylenetetrahydrofolate + 3-Methyl-2-oxobutanoic acid + H2O <=> Tetrahydrofolate + 2-Dehydropantoate (R01226, EC 2.1.2.11). Catalysed by 3-methyl-2-oxobutanoate hydroxymethyltransferase: panB (B1917_1001).
Step 3: 2-Dehydropantoate <=> (R)-Pantoate. (R)-Pantoate + NADP+ <=> 2-Dehydropantoate + NADPH + H+ (R02472, EC 1.1.1.169). Catalysed by 2-dehydropantoate 2-reductase: B1917_2496.
Step 4: New starting compound: L-Aspartate <=> beta-Alanine. L-Aspartate <=> beta-Alanine + CO2 (R00489, EC 4.1.1.11). Catalysed by aspartate 1-decarboxylase: panD (B1917_2019).
Step 5: (R)-Pantoate + beta-Alanine <=> Pantothenate. ATP + (R)-Pantoate + beta-Alanine <=> AMP + Diphosphate + Pantothenate (R02473, EC 6.3.2.1). Catalysed by pantoate--beta-alanine ligase: panC (B1917_3832).

[Pentose phosphate pathway, non-oxidative phase, fructose-6P => ribose-5P (module M00007, complete in this genome)]
Step 1: D-Fructose 6-phosphate + D-Glyceraldehyde 3-phosphate <=> D-Erythrose 4-phosphate + D-Xylulose 5-phosphate (R01067, EC 2.2.1.1). Catalysed by transketolase: tktA (B1917_2848).
Step 2: D-Erythrose 4-phosphate + D-Fructose 6-phosphate <=> Sedoheptulose 7-phosphate + D-Glyceraldehyde 3-phosphate. Sedoheptulose 7-phosphate + D-Glyceraldehyde 3-phosphate <=> D-Erythrose 4-phosphate + D-Fructose 6-phosphate (R08575, EC 2.2.1.2). Catalysed by transaldolase: talB (B1917_2405).
Step 3: Sedoheptulose 7-phosphate + D-Glyceraldehyde 3-phosphate <=> D-Ribose 5-phosphate + D-Xylulose 5-phosphate (R01641, EC 2.2.1.1). Catalysed by transketolase: tktA.
Step 4: D-Xylulose 5-phosphate <=> D-Ribulose 5-phosphate. D-Ribulose 5-phosphate <=> D-Xylulose 5-phosphate (R01529, EC 5.1.3.1). Catalysed by ribulose-phosphate 3-epimerase: rpe (B1917_0557).
Step 5: D-Ribulose 5-phosphate <=> D-Ribose 5-phosphate. D-Ribose 5-phosphate <=> D-Ribulose 5-phosphate (R01056, EC 5.3.1.6). Catalysed by ribose 5-phosphate isomerase A: rpiA (B1917_2252).

[Coenzyme A biosynthesis, pantothenate => CoA (module M00120, complete in this genome)]
Step 1: Pantothenate <=> D-4'-Phosphopantothenate. ATP + Pantothenate <=> ADP + D-4'-Phosphopantothenate (R03018, EC 2.7.1.33). Catalysed by type III pantothenate kinase: baf (B1917_0100).
Step 2: D-4'-Phosphopantothenate <=> (R)-4'-Phosphopantothenoyl-L-cysteine. CTP + D-4'-Phosphopantothenate + L-Cysteine <=> CMP + Diphosphate + (R)-4'-Phosphopantothenoyl-L-cysteine (R04231, EC 6.3.2.5). Catalysed by phosphopantothenoylcysteine decarboxylase / phosphopantothenate---cysteine ligase: dfp (B1917_2084).
Step 3: (R)-4'-Phosphopantothenoyl-L-cysteine <=> Pantetheine 4'-phosphate. (R)-4'-Phosphopantothenoyl-L-cysteine <=> Pantetheine 4'-phosphate + CO2 (R03269, EC 4.1.1.36). Catalysed by phosphopantothenoylcysteine decarboxylase / phosphopantothenate---cysteine ligase: dfp.
Step 4: Pantetheine 4'-phosphate <=> Dephospho-CoA. ATP + Pantetheine 4'-phosphate <=> Diphosphate + Dephospho-CoA (R03035, EC 2.7.7.3). Catalysed by pantetheine-phosphate adenylyltransferase: coaD (B1917_3252).
Step 5: Dephospho-CoA <=> CoA. ATP + Dephospho-CoA <=> ADP + CoA (R00130, EC 2.7.1.24). Catalysed by dephospho-CoA kinase: coaE (B1917_3828).
